One subsystem of Path2Models BMID000000141608, a genome-scale metabolic model of Desulfovibrio magneticus (strain ATCC 700980 / DSM 13731 / RS-1): 1 reaction.
The model assigns no subsystems; reactions are grouped by the KEGG pathway of their KEGG reaction, so a group may be only a fragment of its pathway. Arrows are two-way because the pipeline did not curate directions.

1. (S)-3-hydroxyacyl-CoA:NAD+ oxidoreductase, EC 1.1.1.157, 1.1.1.35
   H(+) + NADH(2-) + 3-oxoadipyl-CoA(5-) <-> 3-hydroxyadipyl-CoA + NAD(+)  (intracellular)
   KEGG R06941

Subsystem: Caprolactam degradation